# Cardiolipin Biosynthesis CL(8:0/14:0/i-17:0/25:0) (SMP0230443)

Organism: Homo sapiens
Category: Metabolite Pathway / Metabolic

## Description
Cardiolipin (CL) is an important component of the inner mitochondrial membrane where it constitutes about 20% of the total lipid composition. It is essential for the optimal function of numerous enzymes that are involved in mitochondrial energy metabolism (Wikipedia). Cardiolipin biosynthesis occurs mainly in the mitochondria, but there also exists an alternative synthesis route for CDP-diacylglycerol that takes place in the endoplasmic reticulum. This second route may supplement this pathway. All membrane-localized enzymes are coloured dark green in the image. First, dihydroxyacetone phosphate (or glycerone phosphate) from glycolysis is used by the cytosolic enzyme glycerol-3-phosphate dehydrogenase [NAD(+)] to synthesize sn-glycerol 3-phosphate. Second, the mitochondrial outer membrane enzyme glycerol-3-phosphate acyltransferase esterifies an acyl-group to the sn-1 position of sn-glycerol 3-phosphate to form 1-acyl-sn-glycerol 3-phosphate (lysophosphatidic acid or LPA). Third, the enzyme 1-acyl-sn-glycerol-3-phosphate acyltransferase converts LPA into phosphatidic acid (PA or 1,2-diacyl-sn-glycerol 3-phosphate) by esterifying an acyl-group to the sn-2 position of the glycerol backbone. PA is then transferred to the inner mitochondrial membrane to continue cardiolipin synthesis. Fourth, magnesium-dependent phosphatidate cytidylyltransferase catalyzes the conversion of PA into CDP-diacylglycerol. Fifth, CDP-diacylglycerol--glycerol-3-phosphate 3-phosphatidyltransferase synthesizes phosphatidylglycerophosphate (PGP). Sixth, phosphatidylglycerophosphatase and protein-tyrosine phosphatase dephosphorylates PGP to form phosphatidylglycerol (PG). Last, cardiolipin synthase catalyzes the synthesis of cardiolipin by transferring a phosphatidyl group from a second CDP-diacylglycerol to PG. It requires a divalent metal cation cofactor.

## Reactions among these elements
1. Dihydroxyacetone phosphate + NADH => Glycerol 3-phosphate + NAD; catalyst: Glycerol-3-phosphate dehydrogenase [NAD(+)], cytoplasmic (GPD1)
2. Octanoyl-CoA + Glycerol 3-phosphate => Coenzyme A + LysoPA(8:0/0:0); catalyst: Glycerol-3-phosphate acyltransferase (GPAM)
3. LysoPA(8:0/0:0) + Tetradecanoyl-CoA  => Coenzyme A + PA(8:0/14:0); catalyst: 1-Acyl-sn-glycerol-3-phosphate acyltransferase epsilon

## Proteins
Glycerol-3-phosphate dehydrogenase [NAD(+)], cytoplasmic (GPD1, P21695); 1-Acyl-sn-glycerol-3-phosphate acyltransferase epsilon (AGPAT5, Q9NUQ2); Phosphatidate cytidylyltransferase 2 (CDS2, O95674); CDP-diacylglycerol--glycerol-3-phosphate 3-phosphatidyltransferase, mitochondrial (PGS1, Q32NB8); Phosphatidylglycerophosphatase and protein-tyrosine phosphatase 1 (PTPMT1, Q8WUK0); Cardiolipin synthase (CRLS1, Q9UJA2); Glycerol-3-phosphate acyltransferase

## Genes in the diagram
GPAM

## Metabolites
Coenzyme A; Cytidine monophosphate; Cytidine triphosphate; Dihydroxyacetone phosphate; Glycerol 3-phosphate; Hydrogen Ion; LysoPA(8:0/0:0); NAD; NADH; Octanoyl-CoA; PA(8:0/14:0); PG(16:0/16:0); Phosphate; Pyrophosphate; Tetradecanoyl-CoA ; Water

## References
PMID 16678169, PMID 21173190, PMID 22409430, PMID 16460752, PMID 24549054, PMID 7772607, PMID 14702039, PMID 17974005